A KEGG organism pathway
Organism: Buchnera aphidicola USDA (Myzus persicae) (Prokaryotes > Bacteria > Enterobacteria > Buchnera)
Derived from the reference map by orthology, which does not show that the pathway is active here.

Reactions
- UDP-N-acetyl-alpha-D-glucosamine => UDP-N-acetyl-3-(1-carboxyvinyl)-D-glucosamine. Phosphoenolpyruvate + UDP-N-acetyl-alpha-D-glucosamine <=> UDP-N-acetyl-3-(1-carboxyvinyl)-D-glucosamine + Orthophosphate (R00660, EC 2.5.1.7). Catalysed by UDP-N-acetylglucosamine 1-carboxyvinyltransferase: mura (BUMPUSDA_CDS00211).
- UDP-N-acetyl-3-(1-carboxyvinyl)-D-glucosamine => UDP-N-acetylmuramate. UDP-N-acetylmuramate + NAD+ <=> UDP-N-acetyl-3-(1-carboxyvinyl)-D-glucosamine + NADH + H+ (R03191, EC 1.3.1.98). Catalysed by UDP-N-acetylmuramate dehydrogenase: murb (BUMPUSDA_CDS00544).
- UDP-N-acetylmuramate => UDP-N-acetylmuramoyl-L-alanine. ATP + UDP-N-acetylmuramate + L-Alanine <=> ADP + Orthophosphate + UDP-N-acetylmuramoyl-L-alanine (R03193, EC 6.3.2.8). Catalysed by UDP-N-acetylmuramate--alanine ligase: murc (BUMPUSDA_CDS00379).
- UDP-N-acetylmuramoyl-L-alanine => UDP-N-acetylmuramoyl-L-alanyl-D-glutamate. ATP + UDP-N-acetylmuramoyl-L-alanine + D-Glutamate <=> ADP + Orthophosphate + UDP-N-acetylmuramoyl-L-alanyl-D-glutamate (R02783, EC 6.3.2.9). Catalysed by UDP-N-acetylmuramoylalanine--D-glutamate ligase: murd (BUMPUSDA_CDS00376).
- UDP-N-acetylmuramoyl-L-alanyl-gamma-D-glutamyl-L-lysine + D-Alanyl-D-alanine => UDPMurNAc(oyl-L-Ala-D-gamma-Glu-L-Lys-D-Ala-D-Ala). ATP + UDP-N-acetylmuramoyl-L-alanyl-gamma-D-glutamyl-L-lysine + D-Alanyl-D-alanine <=> ADP + Orthophosphate + UDPMurNAc(oyl-L-Ala-D-gamma-Glu-L-Lys-D-Ala-D-Ala) (R04573, EC 6.3.2.10). Catalysed by UDP-N-acetylmuramoyl-tripeptide--D-alanyl-D-alanine ligase: murf (BUMPUSDA_CDS00374).
- UDPMurNAc(oyl-L-Ala-D-gamma-Glu-L-Lys-D-Ala-D-Ala) + di-trans,poly-cis-Undecaprenyl phosphate => MurAc(oyl-L-Ala-D-gamma-Glu-L-Lys-D-Ala-D-Ala)-diphospho-undecaprenol. UDPMurNAc(oyl-L-Ala-D-gamma-Glu-L-Lys-D-Ala-D-Ala) + di-trans,poly-cis-Undecaprenyl phosphate <=> UMP + MurAc(oyl-L-Ala-D-gamma-Glu-L-Lys-D-Ala-D-Ala)-diphospho-undecaprenol (R05629, EC 2.7.8.13). Catalysed by phospho-N-acetylmuramoyl-pentapeptide-transferase: mray (BUMPUSDA_CDS00375).
- MurAc(oyl-L-Ala-D-gamma-Glu-L-Lys-D-Ala-D-Ala)-diphospho-undecaprenol => Undecaprenyl-diphospho-N-acetylmuramoyl-(N-acetylglucosamine)-L-alanyl-gamma-D-glutamyl-L-lysyl-D-alanyl-D-alanine. MurAc(oyl-L-Ala-D-gamma-Glu-L-Lys-D-Ala-D-Ala)-diphospho-undecaprenol + UDP-N-acetyl-alpha-D-glucosamine <=> Undecaprenyl-diphospho-N-acetylmuramoyl-(N-acetylglucosamine)-L-alanyl-gamma-D-glutamyl-L-lysyl-D-alanyl-D-alanine + UDP (R05662, EC 2.4.1.227). Catalysed by UDP-N-acetylglucosamine--N-acetylmuramyl-(pentapeptide) pyrophosphoryl-undecaprenol N-acetylglucosamine transferase: murg (BUMPUSDA_CDS00378).
- UDP-N-acetylmuramoyl-L-alanyl-D-glutamate => UDP-N-acetylmuramoyl-L-alanyl-gamma-D-glutamyl-meso-2,6-diaminopimelate. ATP + UDP-N-acetylmuramoyl-L-alanyl-D-glutamate + meso-2,6-Diaminoheptanedioate <=> ADP + Orthophosphate + UDP-N-acetylmuramoyl-L-alanyl-gamma-D-glutamyl-meso-2,6-diaminopimelate (R02788, EC 6.3.2.13). Catalysed by UDP-N-acetylmuramoyl-L-alanyl-D-glutamate--2,6-diaminopimelate ligase: mure (BUMPUSDA_CDS00373).
- UDP-N-acetylmuramoyl-L-alanyl-gamma-D-glutamyl-meso-2,6-diaminopimelate + D-Alanyl-D-alanine => UDP-N-acetylmuramoyl-L-alanyl-D-glutamyl-6-carboxy-L-lysyl-D-alanyl-D-alanine. ATP + UDP-N-acetylmuramoyl-L-alanyl-gamma-D-glutamyl-meso-2,6-diaminopimelate + D-Alanyl-D-alanine <=> ADP + Orthophosphate + UDP-N-acetylmuramoyl-L-alanyl-D-glutamyl-6-carboxy-L-lysyl-D-alanyl-D-alanine (R04617, EC 6.3.2.10). Catalysed by UDP-N-acetylmuramoyl-tripeptide--D-alanyl-D-alanine ligase: murf.
- UDP-N-acetylmuramoyl-L-alanyl-D-glutamyl-6-carboxy-L-lysyl-D-alanyl-D-alanine + di-trans,poly-cis-Undecaprenyl phosphate => Undecaprenyl-diphospho-N-acetylmuramoyl-L-alanyl-D-glutamyl-meso-2,6-diaminopimeloyl-D-alanyl-D-alanine. UDP-N-acetylmuramoyl-L-alanyl-D-glutamyl-6-carboxy-L-lysyl-D-alanyl-D-alanine + di-trans,poly-cis-Undecaprenyl phosphate <=> UMP + Undecaprenyl-diphospho-N-acetylmuramoyl-L-alanyl-D-glutamyl-meso-2,6-diaminopimeloyl-D-alanyl-D-alanine (R05630, EC 2.7.8.13). Catalysed by phospho-N-acetylmuramoyl-pentapeptide-transferase: mray.
- Undecaprenyl-diphospho-N-acetylmuramoyl-L-alanyl-D-glutamyl-meso-2,6-diaminopimeloyl-D-alanyl-D-alanine => Undecaprenyl-diphospho-N-acetylmuramoyl-(N-acetylglucosamine)-L-alanyl-D-glutamyl-meso-2,6-diaminopimeloyl-D-alanyl-D-alanine. Undecaprenyl-diphospho-N-acetylmuramoyl-L-alanyl-D-glutamyl-meso-2,6-diaminopimeloyl-D-alanyl-D-alanine + UDP-N-acetyl-alpha-D-glucosamine <=> Undecaprenyl-diphospho-N-acetylmuramoyl-(N-acetylglucosamine)-L-alanyl-D-glutamyl-meso-2,6-diaminopimeloyl-D-alanyl-D-alanine + UDP (R05032, EC 2.4.1.227). Catalysed by UDP-N-acetylglucosamine--N-acetylmuramyl-(pentapeptide) pyrophosphoryl-undecaprenol N-acetylglucosamine transferase: murg.
- UDP-N-acetyl-3-(1-carboxyvinyl)-D-glucosamine => UDP-N-acetylmuramate. UDP-N-acetylmuramate + NADP+ <=> UDP-N-acetyl-3-(1-carboxyvinyl)-D-glucosamine + NADPH + H+ (R03192, EC 1.3.1.98). Catalysed by UDP-N-acetylmuramate dehydrogenase: murb.
- D-Alanine <=> D-Alanyl-D-alanine. ATP + 2 D-Alanine <=> ADP + Orthophosphate + D-Alanyl-D-alanine (R01150, EC 6.3.2.4). Catalysed by D-alanine-D-alanine ligase: ddlb (BUMPUSDA_CDS00380).
- trans,trans-Farnesyl diphosphate => di-trans,poly-cis-Undecaprenyl diphosphate. trans,trans-Farnesyl diphosphate + 8 Isopentenyl diphosphate <=> di-trans,poly-cis-Undecaprenyl diphosphate + 8 Diphosphate (R06447, EC 2.5.1.31). Catalysed by undecaprenyl diphosphate synthase: upps (BUMPUSDA_CDS00358).
- di-trans,poly-cis-Undecaprenyl diphosphate => di-trans,poly-cis-Undecaprenyl phosphate. di-trans,poly-cis-Undecaprenyl diphosphate + H2O <=> di-trans,poly-cis-Undecaprenyl phosphate + Orthophosphate (R05627, EC 3.6.1.27). Catalysed by undecaprenyl-diphosphatase: baca (BUMPUSDA_CDS00527).

Other genes on the map
- ftsi (BUMPUSDA_CDS00372): Ftsi [K03587; EC 3.4.16.4]
- ftsw (BUMPUSDA_CDS00377): Ftsw [K03588; EC 2.4.99.28]

The pathway described above: Peptidoglycan biosynthesis - Buchnera aphidicola USDA (Myzus persicae)
KEGG pathway bapu00550
Class: Metabolism > Glycan biosynthesis and metabolism
